28131.7 (emmamglass/Bacterial_Pathogens_GENRE_Database): Limonene and pinene degradation
Organism: Prevotella intermedia
5 reactions and 2 genes.
The model file names no subsystems; reactions are grouped by the subsystem or pathway that their identifiers have in BiGG, VMH, KEGG or MetaCyc, so a group may be only a fragment of its pathway.
Identifiers like lmoi:VV02_08280 are KEGG genes, often of other species, which seem to stand in for this genome's matching genes.

- (4S,7R)-4-Isopropenyl-7-methyl-2-oxo-oxepanone + H2O => (3S)-6-Hydroxy-3-isopropenyl-heptanoate + H+ in the cytosol. 4-isopropenyl-7-methyloxepan-2-one lactonohydrolase (EC 3.1.1.83), encoded by lmoi:VV02_08280.
- (3S,6S)-6-Isopropenyl-3-methyl-2-oxo-oxepanone => (5S)-6-Hydroxy-5-isopropenyl-2-methylhexanoate in the cytosol. Monoterpene Epsilon-Lactone Hydrolase (EC 3.1.1.83), encoded by lmoi:VV02_08280.
- (4R,7R)-4-Isopropenyl-7-methyl-2-oxo-oxepanone => (3R)-6-Hydroxy-3-isopropenyl-heptanoate in the cytosol. Monoterpene Epsilon-Lactone Hydrolase (EC 3.1.1.83), encoded by lmoi:VV02_08280.
- (3S,6R)-6-Isopropenyl-3-methyl-2-oxo-oxepanone => (5R)-6-Hydroxy-5-isopropenyl-2-methylhexanoate in the cytosol. Isopropenylmethyloxepan-2-One Lactonohydrolase (EC 3.1.1.83), encoded by lmoi:VV02_08280.
- Perillyl alcohol + NAD <=> Perillaldehyde + NADH + H+ in the cytosol. Perillyl-alcohol:NAD+ oxidoreductase (EC 1.1.1.144), encoded by ag:AAC25032.

Genes: lmoi:VV02_08280, ag:AAC25032